Ubiquinone and other terpenoid-quinone biosynthesis in Corynebacterium imitans
Subsystem of 156978.6 (emmamglass/ProbioticsAndWomensHealth), a genome-scale metabolic model of Corynebacterium imitans. It holds 19 reactions and 17 genes.
The model file names no subsystems; reactions are grouped by the subsystem or pathway that their identifiers have in BiGG, VMH, KEGG or MetaCyc, so a group may be only a fragment of its pathway.
The model names genes by KEGG entries, such as mau:Micau_0392. These are probably homologs, not this organism's own genes.

1. R08774 (rxn15783_c), EC 2.1.1.201
   2-Polyprenyl-6-methoxy-1,4-benzoquinone + S-Adenosyl-L-methionine ⇌ 2-Polyprenyl-3-methyl-6-methoxy-1,4-benzoquinone + S-Adenosyl-homocysteine + H+  (cytosol)
   Genes: mau:Micau_0392 or cii:CIMIT_01605 or jme:EEW87_012395

2. S-Adenosyl-L-Methione:Demethylmenaquinone Methyltransferase (rxn06831_c), EC 2.1.1.163
   2dmmq7 + S-Adenosyl-L-methionine ⇌ S-Adenosyl-homocysteine + H+ + mql7  (cytosol)
   Genes: mau:Micau_0392 or cii:CIMIT_01605 or jme:EEW87_012395

3. S-adenosyl-L-methione:demethylmenaquinol methyltransferase (rxn16584_c), EC 2.1.1.163
   Demethylmenaquinol + S-Adenosyl-L-methionine ⇌ S-Adenosyl-homocysteine + H+ + Menaquinol  (cytosol)
   Genes: mau:Micau_0392 or cii:CIMIT_01605 or jme:EEW87_012395

4. R05614 (rxn32357_c), EC 2.1.1.64
   2-Octaprenyl-3-methyl-5-hydroxy-6-methoxy-1,4-benzoquinone + S-Adenosyl-L-methionine ⇌ Ubiquinone-8 + S-Adenosyl-homocysteine + 3 H+  (cytosol)
   Genes: mich:FJK98_30345 or rmuc:FOB66_09520

5. S-Adenosyl-L-Methionine:3-(All-Trans-Octaprenyl)Benzene-1,2-Diol 2-O-Methyltransferase (rxn03395_c), EC 2.1.1.222
   2-Octaprenyl-6-hydroxyphenol + S-Adenosyl-L-methionine ⇌ 2-Octaprenyl-6-methoxyphenol + S-Adenosyl-homocysteine + H+  (cytosol)
   Genes: mich:FJK98_30345 or rmuc:FOB66_09520

6. S-Adenosyl-L-Methionine:3-Polyprenylcatechol 1-O-Methyltransferase; (rxn33220_c), EC 2.1.1.-, 2.1.1.222
   3-Polyprenylcatechol + S-Adenosyl-L-methionine ⇌ 2-Polyprenyl-6-methoxyphenol + S-Adenosyl-homocysteine + H+  (cytosol)
   Genes: mich:FJK98_30345 or rmuc:FOB66_09520

7. R08781 (rxn15785_c), EC 2.1.1.114, 2.1.1.64
   2-Polyprenyl-3-methyl-5-hydroxy-6-methoxy-1,4-benzoquinone + S-Adenosyl-L-methionine ⇌ Q + S-Adenosyl-homocysteine  (cytosol)
   Genes: mich:FJK98_30345 or rmuc:FOB66_09520

8. Nadh:Menaquinone Oxidoreductase (rxn11156_c), EC 1.6.5.2
   mql7 + NADH + H+ ⇌ Menaquinol + NAD  (cytosol)
   Genes: emg:BBD33_11400

9. rxn03397_c, EC 2.1.1.201
   2-Octaprenyl-6-methoxy-1,4-benzoquinone + S-Adenosyl-L-methionine → 2-Octaprenyl-3-methyl-6-methoxy-1,4-benzoquinone + S-Adenosyl-homocysteine + H+  (cytosol)
   Genes: mau:Micau_0392 or cii:CIMIT_01605 or jme:EEW87_012395

10. (1R,6R)-6-hydroxy-2-succinylcyclohexa-2,4-diene-1-carboxylate hydrolyase (2-succinylbenzoate-forming) (rxn20471_c), EC 4.2.1.113
   SHCHC → Succinylbenzoate + H2O  (cytosol)
   Genes: cii:CIMIT_01555

11. O-Succinylbenzoate:CoA ligase (AMP-forming) (rxn02831_c), EC 6.2.1.26
   Succinylbenzoate + ATP + CoA → Succinylbenzoyl-CoA + PPi + AMP + H+  (cytosol)
   Genes: cii:CIMIT_01490

12. Naphthoate Synthase (rxn32673_c), EC 4.1.3.36
   Succinylbenzoyl-CoA + H+ ⇌ H2O + 1,4-Dihydroxy-2-naphthoyl-CoA  (cytosol)
   Genes: cii:CIMIT_01535

13. 1,4-dihydroxy-2-naphthoyl-CoA hydrolase (rxn25494_c), EC 3.1.2.28
   1,4-Dihydroxy-2-naphthoyl-CoA + H2O → CoA + 1-4-Dihydroxy-2-naphthoate + H+  (cytosol)
   Genes: cii:CIMIT_06225 or amq:AMETH_6201

14. rxn04673 (rxn04673_c), EC 2.5.1.-
   1-4-Dihydroxy-2-naphthoate + Phytyl diphosphate → Demethylphylloquinone + CO2 + PPi + 2 H+  (cytosol)
   Genes: cgv:CGLAU_01450

15. rxn04674 (rxn04674_c), EC 2.1.1.163
   Demethylphylloquinone + S-Adenosyl-L-methionine → Vitamin K1 + S-Adenosyl-homocysteine + H+  (cytosol)
   Genes: mau:Micau_0392 or cii:CIMIT_01605 or jme:EEW87_012395

16. Tyrosine Transaminase (rxn37937_c), EC 2.6.1.1, 2.6.1.5, 2.6.1.57
   L-Tyrosine + 2-Oxoglutarate ⇌ p-hydroxyphenylpyruvate + L-Glutamate  (cytosol)
   Genes: cii:CIMIT_07965 or cii:CIMIT_03855

17. Menf (rxn19940_c), EC 5.4.4.2, 5.4.99.6
   Chorismate ⇌ Isochorismate  (cytosol)
   Genes: cii:CIMIT_05340

18. Sephchc Synthase (rxn17648_c), EC 2.2.1.9
   Isochorismate + 2-Oxoglutarate + H+ → 2-Succinyl-5-enolpyruvyl-6-hydroxy-3-cyclohexene-1-carboxylate + CO2  (cytosol)
   Genes: cii:CIMIT_01570

19. R08588 (rxn15754_c), EC 1.21.-.-
   Dehypoxanthine futalosine → Cyclic de-hypoxanthine futalosine + 2 H+  (cytosol)
   Genes: tts:Ththe16_1102